filtered-Reactions.tbl (DriesClose/Validation-PaRMMoSaHN): PEPTIDOGLYCANSYN-PWY2
Organism: an organism or community that the file does not name
14 reactions and 11 genes.

reaction | equation | compartment | EC | gene rule | PMID
glutamate racemase | L-Glutamate <=> D-Glutamate | cytosol | 5.1.1.3 | EABAIN_06890 | -
UDP-N-acetylmuramoyl-L-alanine:D-glutamate ligase(ADP-forming) | ATP + D-Glutamate + UDP-N-acetylmuramoyl-L-alanine => Phosphate + H+ + ADP + UDP-N-acetylmuramoyl-L-alanyl-D-glutamate | cytosol | 6.3.2.9 | EABAIN_08265 | -
UDP-N-acetylmuramoyl-L-alanyl-D-glutamate:(L)-meso-2,6-diaminoheptanedioate gamma-ligase (ADP-forming) | ATP + meso-2,6-Diaminopimelate + UDP-N-acetylmuramoyl-L-alanyl-D-glutamate => Phosphate + H+ + ADP + UDP-N-acetylmuramoyl-L-alanyl-D-gamma-glutamyl-meso-2-6-diaminopimelate | cytosol | 6.3.2.13 | EABAIN_09840 | -
UDP-N-acetylmuramoyl-L-alanyl-D-glutamyl-meso-2,6-diaminoheptanedioate:D-alanyl-D-alanine ligase(ADP-forming) | ATP + Ala-Ala + UDP-N-acetylmuramoyl-L-alanyl-D-gamma-glutamyl-meso-2-6-diaminopimelate => Phosphate + H+ + ADP + UDP-N-acetylmuramoyl-L-alanyl-D-glutamyl-6-carboxy-L-lysyl-D-alanyl- D-alanine | cytosol | 6.3.2.10 | EABAIN_01935 | -
UDP-N-acetylmuramoyl-L-alanyl-gamma-D-glutamyl-meso-2,6-diaminopimeloyl-D-alanyl-D-alanine:undecaprenyl-phosphate phospho-N-acetylmuramoyl-pentapeptide-transferase | UDP-N-acetylmuramoyl-L-alanyl-D-glutamyl-6-carboxy-L-lysyl-D-alanyl- D-alanine + Undecaprenylphosphate <=> UMP + Undecaprenyl-diphospho-N-acetylmuramoyl-L-alanyl-D-glutamyl-meso-2-6-diaminopimeloyl-D-alanyl-D-alanine | cytosol | 2.7.8.13 | EABAIN_04660 | -
UDPMurAc(oyl-L-Ala-D-gamma-Glu-L-Lys-D-Ala-D-Ala):undecaprenyl-phosphate phospho-N-acetylmuramoyl-pentapeptide-transferase | Undecaprenylphosphate + UDPMurAc(oyl-L-Ala-D-gamma-Glu-L-Lys-D-Ala-D-Ala) <=> UMP + MurAc(oyl-L-Ala-D-gamma-Glu-L-Lys-D-Ala-D-Ala)-diphospho- undecaprenol | cytosol | 2.7.8.13 | EABAIN_04660 | -
UDP-N-acetyl-D-glucosamine:N-acetyl-alpha-D-muramyl(oyl-L-Ala-gamma-D-Glu-L-Lys-D-Ala-D-Ala)-diphosphoundecaprenol 4-beta-N-acetylglucosaminlytransferase | UDP-N-acetylglucosamine + MurAc(oyl-L-Ala-D-gamma-Glu-L-Lys-D-Ala-D-Ala)-diphospho- undecaprenol <=> UDP + Undecaprenyl-diphospho-N-acetylmuramoyl-(N-acetylglucosamine)-L-alanyl-gamma-D-glutamyl-L-lysyl-D-alanyl-D-alanine | cytosol | 2.4.1.227 | EABAIN_08260 | -
UDP-N-acetyl-D-glucosamine:undecaprenyl-diphospho-N-acetylmuramoyl-L-alanyl-gamma-D-glutamyl-meso-2,6-diaminopimeloyl-D-alanyl-D-alanine 4-beta-N-acetylglucosaminlytransferase | UDP-N-acetylglucosamine + Undecaprenyl-diphospho-N-acetylmuramoyl-L-alanyl-D-glutamyl-meso-2-6-diaminopimeloyl-D-alanyl-D-alanine <=> UDP + Undecaprenyl-diphospho-N-acetylmuramoyl--N-acetylglucosamine-L-ala-D-glu-meso-2-6-diaminopimeloyl-D-ala-D-ala | cytosol | 2.4.1.227 | EABAIN_08260 | -
Phosphoenolpyruvate:UDP-N-acetyl-D-glucosamine 1-carboxyvinyl-transferase | Phosphoenolpyruvate + UDP-N-acetylglucosamine => Phosphate + UDP-N-acetylglucosamine enolpyruvate | cytosol | 2.5.1.7 | EABAIN_01780 or EABAIN_02595 | -
UDP-N-acetylmuramate:NADP+ oxidoreductase | H+ + NADH + UDP-N-acetylglucosamine enolpyruvate => NAD + UDP-MurNAc | cytosol | 1.3.1.98, 1.1.1.158 | EABAIN_06195 | -
UDP-N-acetylmuramate:L-alanine ligase (ADP-forming) | ATP + L-Alanine + UDP-MurNAc => Phosphate + H+ + ADP + UDP-N-acetylmuramoyl-L-alanine | cytosol | 6.3.2.8 | EABAIN_11320 | -
UDP-N-acetylmuramate:NADP+ oxidoreductase | H+ + NADPH + UDP-N-acetylglucosamine enolpyruvate => NADP + UDP-MurNAc | cytosol | 1.3.1.98, 1.1.1.158 | EABAIN_06195 | -
D-AlanineD-Alanine ligase (ADP-forming) | ATP + 2 D-Alanine => Phosphate + H+ + ADP + Ala-Ala | cytosol | 6.3.2.4 | EABAIN_01930 | -
UDP-N-acetylmuramoyl-L-alanyl-D-glutamyl-L-lysine:alanyl-D-alanine ligase (ADP-forming) | ATP + Ala-Ala + UDP-N-acetylmuramoyl-L-alanyl-D-glutamyl-L-lysine => Phosphate + H+ + ADP + UDP-N-acetylmuramoyl-L-alanyl-D-glutamyl-L-lysyl-D-alanyl-D-alanine | cytosol | 6.3.2.10 | EABAIN_01935 | -

Genes: EABAIN_06890, EABAIN_01780, EABAIN_02595, EABAIN_01930, EABAIN_08265, EABAIN_09840, EABAIN_06195, EABAIN_11320, EABAIN_01935, EABAIN_08260, EABAIN_04660